A KEGG organism pathway
Organism: Listeria monocytogenes F2365 (serotype 4b) (Prokaryotes > Bacteria > Bacilli > Listeria)
Genes are placed on KEGG's reference pathway by orthology. The organism may not use every step.

## Genes
- secDF (LMOf2365_1546): protein-export membrane protein SecDF [K12257]
- secE (LMOf2365_0257): preprotein translocase, SecE subunit [K03073]
- secG (LMOf2365_2424): preprotein translocase, SecG subunit [K03075]
- secY (LMOf2365_2585): preprotein translocase, SecY subunit [K03076]
- yajC (LMOf2365_1548): preprotein translocase, YajC subunit [K03210]
- LMOf2365_2844: spoJ protein [K03217]
- LMOf2365_1398: SpoJ family protein [K03217]
- secA (LMOf2365_2483): preprotein translocase, SecA subunit [K03070; EC 7.4.2.8]
- LMOf2365_0612: putative preprotein translocase, SecA subunit [K03070; EC 7.4.2.8]
- ftsY (LMOf2365_1830): signal recognition particle-docking protein FtsY [K03110]
- ffh (LMOf2365_1828): signal recognition particle protein [K03106; EC 3.6.5.4]

This pathway is Bacterial secretion system - Listeria monocytogenes F2365 (serotype 4b).
KEGG pathway lmf03070
Class: Environmental Information Processing > Membrane transport

Gram-negative bacteria secrete a wide range of proteins whose functions include biogenesis of organelles, such as pilli and flagella, nutrient acquisition, virulence, and efflux of drugs and other toxins. Six distinct secretion systems have been shown to mediate protein export through the inner and outer membranes of Gram-negative bacteria. These pathways are highly conserved throughout the Gram-negative bacterial species. In Gram-positive bacteria, secreted proteins are commonly translocated across the single membrane by the Sec pathway or the two-arginine (Tat) pathway.
